Pentose phosphate pathway in Synechococcus elongatus PCC 7942 = FACHB-805
Subsystem of No description (dengxiao01/model_contorl), a genome-scale metabolic model of Synechococcus elongatus PCC 7942 = FACHB-805. It holds 3 reactions and 3 genes.
The model file names no subsystems; reactions are grouped by the subsystem or pathway that their identifiers have in BiGG, VMH, KEGG or MetaCyc, so a group may be only a fragment of its pathway.

1. mnxr100389, EC 1.1.1.351, 1.1.1.44
   CO2 + D-ribulose 5-phosphate + NADPH <=> NADP(+) + 6-phospho-D-gluconate  (generic compartment 1)
   Genes: gnd;Synpcc7942_0039

2. mnxr192434, EC 1.1.1.363, 1.1.1.47, 1.1.1.49
   6-phospho-D-glucono-1,5-lactone + H(+) + NADPH <=> D-glucose 6-phosphate + NADP(+)  (generic compartment 1)
   Genes: zwf;Synpcc7942_2334

3. mnxr146377, EC 3.1.3.11, 3.1.3.37
   sedoheptulose 1,7-bisphosphate + H2O <=> D-sedoheptulose 7-phosphate + phosphate  (generic compartment 1)
   Genes: Synpcc7942_0505